One subsystem of AGORA2 Escherichia coli H120, a genome-scale metabolic model of Escherichia coli H120, version 2.01: 22 reactions and 39 genes.

- ammonioacetone + H2O + O2 => Hydrogen peroxide + methylglyoxal + Ammonium in the cytosol. Aminoacetone:Oxygen Oxidoreductase (Deaminating) (Flavin-Containing) (EC 1.4.3.21, 1.4.3.4, 1.4.3.6), encoded by EREG_RS19505. Rhea 28189; KEGG R02529; MetaNetX MNXR95149.
- L-aspartate + ATP => 4-Phospho-L-aspartate + ADP in the cytosol. aspartate kinase, irreversible, encoded by 656383.3.2286.peg or 656383.3.2725.peg or 656383.3.4893.peg.
- L-Aspartate 4-semialdehyde + NADP+ + phosphate <=> 4-Phospho-L-aspartate + H+ + NADPH in the cytosol. aspartate-semialdehyde dehydrogenase (EC 1.2.1.11), encoded by 656383.3.3699_2.peg or 656383.3.4135_2.peg. MetaNetX MNXR832.
- Choline + NAD+ => betaine aldehyde + H+ + NADH in the cytosol. choline dehydrogenase (EC 1.1.1.-, 1.1.1.1), encoded by (EREG_RS08935 or WP_001159110.1) or (EREG_RS19920 or EREG_RS18870 or WP_001443420.1 or EREG_RS11395 or WP_000737334.1 or EREG_RS04900 or EREG_RS08840). Rhea 33054; KEGG R08557; MetaNetX MNXR96697.
- betaine aldehyde + H2O + NAD+ => glycine betaine + 2 H+ + NADH in the cytosol. betaine-aldehyde dehydrogenase (EC 1.2.1.8), encoded by EREG_RS08930. Rhea 15308; KEGG R02565; MetaNetX MNXR96237.
- betaine aldehyde + H2O + NADP+ => glycine betaine + 2 H+ + NADPH in the cytosol. betaine-aldehyde dehydrogenase (EC 1.2.1.8), encoded by EREG_RS08930. Rhea 30070; KEGG R02566; MetaNetX MNXR96238.
- L-homoserine + NAD+ <=> L-Aspartate 4-semialdehyde + H+ + NADH in the cytosol. homoserine dehydrogenase (NADH) (EC 1.1.1.3), encoded by 656383.3.2725_1.peg or 656383.3.4893_1.peg. MetaNetX MNXR3044.
- L-homoserine + NADP+ <=> L-Aspartate 4-semialdehyde + H+ + NADPH in the cytosol. homoserine dehydrogenase (NADPH) (EC 1.1.1.3), encoded by 656383.3.2725.peg or 656383.3.4893.peg. MetaNetX MNXR3045.
- ATP + L-homoserine => ADP + H+ + O-phosphonato-L-homoserine(2-) in the cytosol. homoserine kinase (EC 2.7.1.39), encoded by 656383.3.2726_6.peg. Rhea 13988; KEGG R01771; MetaNetX MNXR100737.
- H2O + O-phosphonato-L-homoserine(2-) => phosphate + L-threonine in the cytosol. Threonine Synthase (EC 4.2.3.1), encoded by 656383.3.2727.peg. KEGG R01466; MetaNetX MNXR104846.
- L-threonine => Acetaldehyde + Glycine in the cytosol. Threonine aldolase, encoded by 656383.3.1330.peg.
- Glycine + H+ + Lipoylprotein => S-Aminomethyldihydrolipoylprotein + CO2 in the cytosol. glycine-cleavage complex (EC 1.4.4.2), encoded by EREG_RS14210. MetaNetX MNXR55549.
- S-Aminomethyldihydrolipoylprotein + 5,6,7,8-Tetrahydrofolate => Dihydrolipolprotein + 5,10-Methylenetetrahydrofolate + Ammonium in the cytosol. glycine cleavage complex (EC 2.1.2.10), encoded by (EREG_RS14215 and EREG_RS14220) or (WP_001028614.1 or WP_000173474.1 or EREG_RS05360). MetaNetX MNXR82977.
- Dihydrolipolprotein + NAD+ => H+ + Lipoylprotein + NADH in the cytosol. glycine-cleavage complex (EC 1.8.1.4), encoded by EREG_RS10080 or (EREG_RS14210 and EREG_RS14215) or unknown genes and EREG_RS14215). MetaNetX MNXR2572.
- L-serine + 5,6,7,8-Tetrahydrofolate <=> Glycine + H2O + 5,10-Methylenetetrahydrofolate in the cytosol. Glycine Hydroxymethyltransferase, Reversible (EC 2.1.2.1), encoded by 656383.3.3916.peg. Rhea 15484; KEGG R00945; MetaNetX MNXR100142.
- Acetyl-CoA + Glycine <=> L-2-amino-3-oxobutanoic acid + CoA in the cytosol. glycine C-acetyltransferase (EC 2.3.1.29), encoded by 656383.3.1802_5.peg or 656383.3.4304_4.peg. MetaNetX MNXR69171.
- NAD+ + L-threonine => L-2-amino-3-oxobutanoic acid + H+ + NADH in the cytosol. L-threonine dehydrogenase (EC 1.1.1.103), encoded by 656383.3.4303.peg. MetaNetX MNXR69968.
- L-threonine => 2-Oxobutanoate + Ammonium in the cytosol. L-Threonine Deaminase (EC 4.3.1.19), encoded by 656383.3.1661_2.peg or 656383.3.4729_3.peg. KEGG R00996; MetaNetX MNXR104714.
- H2O + H+ + O-Carbamoyl-L-serine <=> CO2 + 2 Ammonium + Pyruvate in the cytosol. O-carbamoyl-L-serine ammonia-lyase (decarboxylating; pyruvate-forming), encoded by WP_000626410.1.
- 3-phosphonatooxypyruvate(3-) + L-glutamate => 2-Oxoglutarate + O-Phospho-L-serine in the cytosol. Phosphoserine Transaminase (EC 2.6.1.52), encoded by 656383.3.1290_2.peg. Rhea 14332; KEGG R04173; MetaNetX MNXR103225.
- H2O + O-Phospho-L-serine => phosphate + L-serine in the cytosol. Phosphoserine Phosphatase (L-Serine) (EC 3.1.3.3), encoded by 656383.3.2708_4.peg. Rhea 21211; KEGG R00582; MetaNetX MNXR103260.
- D-serine => Ammonium + Pyruvate in the cytosol. d_Serine deaminase (EC 4.3.1.18), encoded by EREG_RS05945 or WP_000426426.1. MetaNetX MNXR84189.

Genes: EREG_RS19505, 656383.3.3699_2.peg, 656383.3.4135_2.peg, 656383.3.2286.peg, 656383.3.2725.peg, 656383.3.4893.peg, EREG_RS08930, EREG_RS08935, WP_001159110.1, EREG_RS19920, EREG_RS18870, WP_001443420.1, EREG_RS11395, WP_000737334.1, EREG_RS04900, EREG_RS08840, EREG_RS14210, EREG_RS14215, EREG_RS14220, WP_001028614.1, WP_000173474.1, EREG_RS05360, EREG_RS10080, 656383.3.3916.peg, 656383.3.1802_5.peg, 656383.3.4304_4.peg, 656383.3.2725_1.peg, 656383.3.4893_1.peg, 656383.3.2726_6.peg, WP_000626410.1, 656383.3.1290_2.peg, 656383.3.2708_4.peg, EREG_RS05945, WP_000426426.1, 656383.3.1330.peg, 656383.3.4303.peg, 656383.3.1661_2.peg, 656383.3.4729_3.peg, 656383.3.2727.peg

Subsystem: Glycine, serine, alanine, and threonine metabolism